De Novo Triacylglycerol Biosynthesis TG(20:0/18:1(11Z)/20:4(8Z,11Z,14Z,17Z)) (SMP0019086, PW019961)

Organism: Homo sapiens
Category: Metabolic

Description
A triglyceride (TG, triacylglycerol, TAG, or triacylglyceride) is an ester derived from glycerol and three fatty acids. Triglycerides are the main constituents of body fat in humans and other animals, as well as vegetable fat. They are also present in the blood to enable the bidirectional transference of adipose fat and blood glucose from the liver, and are a major component of human skin oils. (Wikipedia) De novo biosynthesis of triglycerides is also known as the phosphatidic acid pathway, and it is mainly associated with the liver and adipose tissue. All membrane-localized enzymes are coloured dark green in the image. First, dihydroxyacetone phosphate (or glycerone phosphate) from glycolysis is used by the cytosolic enzyme glycerol-3-phosphate dehydrogenase [NAD(+)] to synthesize sn-glycerol 3-phosphate. Second, the mitochondrial outer membrane enzyme glycerol-3-phosphate acyltransferase esterifies an acyl-group to the sn-1 position of sn-glycerol 3-phosphate to form 1-acyl-sn-glycerol 3-phosphate (lysophosphatidic acid or LPA). The next three steps are localized to the endoplasmic reticulum membrane. The enzyme 1-acyl-sn-glycerol-3-phosphate acyltransferase converts LPA into phosphatidic acid (1,2-diacyl-sn-glycerol 3-phosphate) by esterifying an acyl-group to the sn-2 position of the glycerol backbone. Next, magnesium-dependent phosphatidate phosphatase catalyzes the conversion of phosphatidic acid into diacylglycerol. Last, the enzyme diacylglycerol O-acyltransferase synthesizes triacylglycerol from diacylglycerol and a fatty acyl-CoA.

Proteins
Glycerol-3-phosphate acyltransferase 1, mitochondrial (GPAM, Q9HCL2); Glycerol-3-phosphate dehydrogenase [NAD(+)], cytoplasmic (GPD1, P21695); 1-acyl-sn-glycerol-3-phosphate acyltransferase alpha (AGPAT1, Q99943); Diacylglycerol O-acyltransferase 1 (DGAT1, O75907); Phosphatidate phosphatase LPIN1 (LPIN1, Q14693)

Metabolites
Coenzyme A; DG(20:0/18:1(11Z)/0:0); Dihydroxyacetone phosphate; Eicosanoyl-CoA; Eicosatetraenoyl-CoA; Glycerol 3-phosphate; Hydrogen Ion; LPA(20:0/0:0); NAD; NADH; PA(20:0/18:1(11Z)); Phosphate; TG(20:0/18:1(11Z)/20:4(8Z,11Z,14Z,17Z)); Water; cis-Vaccenoyl-CoA

Steps
1. NADH + Dihydroxyacetone phosphate + Hydrogen Ion => NAD + Glycerol 3-phosphate; catalyst: Glycerol-3-phosphate dehydrogenase [NAD(+)], cytoplasmic (GPD1)
2. Eicosanoyl-CoA + Glycerol 3-phosphate => Coenzyme A + LPA(20:0/0:0); catalyst: Glycerol-3-phosphate acyltransferase 1, mitochondrial (GPAM)
3. LPA(20:0/0:0) + cis-Vaccenoyl-CoA => Coenzyme A + PA(20:0/18:1(11Z)); catalyst: 1-acyl-sn-glycerol-3-phosphate acyltransferase alpha (AGPAT1)
4. PA(20:0/18:1(11Z)) + Water => DG(20:0/18:1(11Z)/0:0) + Phosphate; catalyst: Phosphatidate phosphatase LPIN1 (LPIN1)
5. DG(20:0/18:1(11Z)/0:0) + Eicosatetraenoyl-CoA => Coenzyme A + TG(20:0/18:1(11Z)/20:4(8Z,11Z,14Z,17Z)); catalyst: Diacylglycerol O-acyltransferase 1 (DGAT1)

Linked pathways
Glycolysis via Dihydroxyacetone phosphate

References
PMID 18238778, PMID 21873652, PMID 16214399, PMID 8944226, PMID 24549054, PMID 7772607, PMID 14702039, PMID 17974005